One subsystem of AGORA2 Escherichia coli M863, a genome-scale metabolic model of Escherichia coli M863, version 2.01: 4 reactions and 8 genes.

1. 4 hydroxybenzoate carboxy lyase phenol forming
   4-hydroxybenzoate + proton ⇌ Carbon dioxide + Phenol  (cytosol)
   Genes: ERJG_RS09060 or WP_000934932.1

2. 4-Nitrophenyl phosphate phosphohydrolase, EC 3.1.3.1, 3.1.3.2, 3.1.3.41
   4-nitrophenyl phosphate(2-) + Water → proton + hydrogenphosphate + 4-Hydroxynitrobenzene, p-Nitrophenol  (cytosol)
   Genes: (WP_001355162.1 or ERJG_RS07215) or (WP_000114262.1 or WP_000985561.1)

3. ATP:anthranilate N-adenylyltransferase
   anthranilate + ATP ⇌ N-Adenylylanthranilate + Diphosphate  (cytosol)
   Genes: ERJG_RS05960

4. Acylamide aminohydrolase, EC 3.5.1.4
   Benzamide + Water → benzoate + Ammonium  (cytosol)
   Genes: ERJG_RS07845

Genes: ERJG_RS09060, WP_000934932.1, WP_001355162.1, ERJG_RS07215, WP_000114262.1, WP_000985561.1, ERJG_RS05960, ERJG_RS07845

Subsystem: Aminobenzoate degradation